iCN718 strain model 470.3356: Alanine and aspartate metabolism
Organism: Acinetobacter baumannii strain 470.3356
8 reactions and 10 genes.

1. Alanyl-tRNA synthetase (ALATRS), EC 6.1.1.7
   L-Alanine + ATP C10H12N5O13P3 + TRNA(Ala) <-> L-Alanyl-tRNA(Ala) + AMP C10H12N5O7P + Diphosphate  (cytosol)
   Genes: ABAYE2595

2. Aspartate racemase (ASPR), EC 5.1.1.13
   D-Aspartate <-> L-Aspartate  (cytosol)
   Genes: ABAYE1354

3. Aspartate transaminase (ASPTA), EC 2.6.1.1
   2-Oxoglutarate + L-Aspartate <-> L-Glutamate + Oxaloacetate  (cytosol)
   Genes: ABAYE0951

4. Aspartyl-tRNA(Asn) amidotransferase (ASNTRAT), EC 6.3.5.6
   L-Aspartyl-tRNA(Asn) + ATP C10H12N5O13P3 + L-Glutamine + H2O <-> ADP C10H12N5O10P2 + L-Asparaginyl-tRNA(Asn) + L-Glutamate + H+ + Phosphate  (cytosol)
   Genes: gatB [ABAYE0697] and ABAYE0698 and ABAYE0699

5. Aspartyl-tRNA synthetase (ASPTRS), EC 6.1.1.12, 6.1.1.23
   L-Aspartate + ATP C10H12N5O13P3 + TRNA(Asp) -> AMP C10H12N5O7P + L-Aspartyl-tRNA(Asp) + Diphosphate  (cytosol)
   Genes: ABAYE0588

6. Asparagine synthase (glutamine-hydrolysing) (ASNS1), EC 6.3.5.4
   L-Aspartate + ATP C10H12N5O13P3 + L-Glutamine + H2O -> AMP C10H12N5O7P + L-Asparagine + L-Glutamate + H+ + Diphosphate  (cytosol)

7. L-asparaginase (ASNN), EC 3.5.1.1, 3.5.1.38, 3.5.5.4
   L-Asparagine + H2O -> L-Aspartate + Ammonium  (cytosol)
   Genes: ABAYE3351 or ABAYE2188

8. Nalpha-(beta-alanyl)-L-histidine hydrolase IR (NBAHH_ir)
   L-Carnosine + H2O -> Beta-Alanine + L-Histidine  (cytosol)
   Genes: ABAYE1209

Genes: ABAYE0951, ABAYE0588, ABAYE2595, ABAYE3351, ABAYE2188, ABAYE1354, gatB, ABAYE0698, ABAYE0699, ABAYE1209